Aminoacyl-tRNA biosynthesis in Mycoplasma gallisepticum NC06_2006.080-5-2P
Subsystem of Path2Models BMID000000142635, a genome-scale metabolic model of Mycoplasma gallisepticum NC06_2006.080-5-2P. It holds 23 reactions and 23 genes.
The model assigns no subsystems; reactions are grouped by the KEGG pathway of their KEGG reaction, so a group may be only a fragment of its pathway. Arrows are two-way because the pipeline did not curate directions.

1. 10-Formyltetrahydrofolate:L-methionyl-tRNA N-formyltransferase, EC 2.1.2.9
   (6S)-5,6,7,8-tetrahydrofolate + N-formylmethionyl-tRNA(fMet) <=> 10-formyltetrahydrofolate(2-) + Met-tRNA(Met)  (intracellular)
   Genes: HFMG06NCA_0959

2. L-Methionine:tRNAMet ligase (AMP-forming), EC 6.1.1.10
   H(+) + diphosphate(3-) + AMP + Met-tRNA(Met) <=> ATP + L-methionine zwitterion + tRNA(Met)  (intracellular)
   Genes: HFMG06NCA_1185

3. L-Cysteine:tRNA(Cys) ligase (AMP-forming), EC 6.1.1.16
   H(+) + ATP + L-cysteine zwitterion + tRNA(Cys) <=> diphosphate(3-) + AMP + L-cysteinyl-tRNA(Cys)  (intracellular)
   Genes: HFMG06NCA_5076

4. L-glutamate:tRNA(Glu) ligase (AMP-forming), EC 6.1.1.17, 6.1.1.24
   ATP + L-glutamate + tRNA(Glu) <=> diphosphate(3-) + AMP + L-glutamyl-tRNA(Glu)  (intracellular)
   Genes: HFMG06NCA_5357

5. Glu-tRNA(Gln):L-glutamine amido-ligase(ADP-forming), EC 6.3.5.7
   H2O + ATP + L-glutamine zwitterion + L-glutamyl-tRNA(Glu) <=> 2 H(+) + ADP + L-glutamate + Gln-tRNA(Gln) + phosphate  (intracellular)
   Genes: HFMG06NCA_4697 or HFMG06NCA_4705

6. Asp-tRNA(Asn):L-glutamine amido-ligase (ADP-forming), EC 6.3.5.6
   H2O + ATP + L-glutamine zwitterion + L-aspartyl-tRNA(Asn) <=> 2 H(+) + ADP + L-glutamate + Asn-tRNA(Asn) + phosphate  (intracellular)
   Genes: HFMG06NCA_4697 or HFMG06NCA_4705

7. L-Asparagine:tRNA(Asn) ligase (AMP-forming), EC 6.1.1.22
   H(+) + diphosphate(3-) + AMP + Asn-tRNA(Asn) <=> L-asparagine zwitterion + ATP + tRNA(Asn)  (intracellular)
   Genes: HFMG06NCA_1975

8. L-Isoleucine:tRNA(Ile) ligase (AMP-forming), EC 6.1.1.5
   H(+) + diphosphate(3-) + AMP + L-isoleucyl-tRNA(Ile) <=> L-isoleucine zwitterion + ATP + tRNA(Ile)  (intracellular)
   Genes: HFMG06NCA_2369

9. L-Histidine:tRNA(His) ligase (AMP-forming), EC 6.1.1.21
   H(+) + diphosphate(3-) + AMP + L-histidyl-tRNA(His) <=> L-histidine zwitterion + ATP + tRNA(His)  (intracellular)
   Genes: HFMG06NCA_1420

10. L-Phenylalanine:tRNA(Ala) ligase (AMP-forming), EC 6.1.1.20
   H(+) + diphosphate(3-) + AMP + L-phenylalanyl-tRNA(Phe) <=> ATP + tRNA(Phe) + L-phenylalanine  (intracellular)
   Genes: HFMG06NCA_2685 or HFMG06NCA_2695

11. L-Arginine:tRNA(Arg) ligase (AMP-forming), EC 6.1.1.19
   2 H(+) + diphosphate(3-) + AMP + Arg-tRNA(Arg) <=> ATP + L-argininium(1+) + tRNA(Arg)  (intracellular)
   Genes: HFMG06NCA_0067

12. glycine:tRNA(Gly) ligase (AMP-forming), EC 6.1.1.14
   H(+) + diphosphate(3-) + AMP + glycyl-tRNA(Gly) <=> glycine + ATP + tRNA(Gly)  (intracellular)
   Genes: HFMG06NCA_2911

13. L-Aspartate:tRNA(Asp) ligase (AMP-forming), EC 6.1.1.12, 6.1.1.23
   ATP + L-aspartate(1-) + tRNA(Asp) <=> diphosphate(3-) + AMP + L-aspartyl-tRNA(Asn)  (intracellular)
   Genes: HFMG06NCA_1425

14. L-Serine:tRNA(Ser) ligase (AMP-forming), EC 6.1.1.11
   H(+) + diphosphate(3-) + AMP + L-seryl-tRNA(Ser) <=> ATP + L-serine + tRNA(Ser)  (intracellular)
   Genes: HFMG06NCA_5417

15. L-serine:tRNASec ligase (AMP-forming), EC 6.1.1.11
   H(+) + ATP + L-serine + tRNA(Sec) <=> diphosphate(3-) + AMP + L-seryl-tRNA(Sec)  (intracellular)
   Genes: HFMG06NCA_5417

16. L-Valine:tRNAVal ligase (AMP-forming), EC 6.1.1.9
   H(+) + diphosphate(3-) + AMP + L-valyl-tRNA(Val) <=> L-valine zwitterion + ATP + tRNA(Val)  (intracellular)
   Genes: HFMG06NCA_4342

17. L-Alanine:tRNA(Ala) ligase (AMP-forming), EC 6.1.1.7
   H(+) + diphosphate(3-) + AMP + Ala-tRNA(Ala) <=> ATP + L-alanine zwitterion + tRNA(Ala)  (intracellular)
   Genes: HFMG06NCA_0921

18. L-Lysine:tRNALys ligase (AMP-forming), EC 6.1.1.6
   H(+) + ATP + L-lysinium(1+) + MNXM95609 <=> diphosphate(3-) + AMP + L-lysyl-tRNA(Lys)  (intracellular)
   Genes: HFMG06NCA_0538

19. L-Leucine:tRNA(Leu) ligase (AMP-forming), EC 6.1.1.4
   H(+) + diphosphate(3-) + AMP + Leu-tRNA(Leu) <=> L-leucine zwitterion + ATP + tRNA(Leu)  (intracellular)
   Genes: HFMG06NCA_3283

20. L-Threonine:tRNA(Thr) ligase (AMP-forming), EC 6.1.1.3
   H(+) + diphosphate(3-) + AMP + L-threonyl-tRNA(Thr) <=> L-threonine zwitterion + ATP + tRNA(Thr)  (intracellular)
   Genes: HFMG06NCA_1305

21. L-Tryptophan -tRNA(Trp) ligase (AMP-forming), EC 6.1.1.2
   H(+) + diphosphate(3-) + AMP + L-tryptophyl-tRNA(Trp) <=> ATP + tRNA(Trp) + L-tryptophan zwitterion  (intracellular)
   Genes: HFMG06NCA_4143

22. L-Tyrosine:tRNA(Tyr) ligase (AMP-forming), EC 6.1.1.1
   H(+) + diphosphate(3-) + AMP + L-tyrosyl-tRNA(Tyr) <=> ATP + L-tyrosine zwitterion + tRNA(Tyr)  (intracellular)
   Genes: HFMG06NCA_2167

23. L-proline:tRNA(Pro) ligase (AMP-forming), EC 6.1.1.15
   H(+) + diphosphate(3-) + AMP + L-prolyl-tRNA(Pro) <=> L-proline + ATP + tRNA(Pro)  (intracellular)
   Genes: HFMG06NCA_1800

Genes: HFMG06NCA_0959, HFMG06NCA_5357, HFMG06NCA_2369, HFMG06NCA_1975, HFMG06NCA_1420, HFMG06NCA_2685, HFMG06NCA_2695, HFMG06NCA_0067, HFMG06NCA_5076, HFMG06NCA_2911, HFMG06NCA_1425, HFMG06NCA_5417, HFMG06NCA_1185, HFMG06NCA_4342, HFMG06NCA_0921, HFMG06NCA_0538, HFMG06NCA_3283, HFMG06NCA_1305, HFMG06NCA_4143, HFMG06NCA_2167, HFMG06NCA_1800, HFMG06NCA_4697, HFMG06NCA_4705